A KEGG organism pathway
Organism: Xanthomonas citri pv. citri MN10 (Prokaryotes > Bacteria > other Gammaproteobacteria > Xanthomonas)
Projected from a reference pathway through KEGG orthologs, so not all of it need apply to this organism.

Reactions
- 3-Oxo-OPC8-CoA => OPC6-CoA. OPC6-CoA + Acetyl-CoA <=> CoA + 3-Oxo-OPC8-CoA (R07891, EC 2.3.1.16). Catalysed by acetyl-CoA acyltransferase: J162_02161.
- 3-Oxo-OPC6-CoA => OPC4-CoA. OPC4-CoA + Acetyl-CoA <=> CoA + 3-Oxo-OPC6-CoA (R07895, EC 2.3.1.16). Catalysed by acetyl-CoA acyltransferase: J162_02161.
- 3-Oxo-OPC4-CoA => (+)-7-Isojasmonic acid CoA. (+)-7-Isojasmonic acid CoA + Acetyl-CoA <=> CoA + 3-Oxo-OPC4-CoA (R07899, EC 2.3.1.16). Catalysed by acetyl-CoA acyltransferase: J162_02161.
- Phosphatidylcholine => (9Z,12Z,15Z)-Octadecatrienoic acid. Phosphatidylcholine + H2O <=> 1-Acyl-sn-glycero-3-phosphocholine + (9Z,12Z,15Z)-Octadecatrienoic acid (R07859, EC 3.1.1.4). Catalysed by phospholipase A1/A2: J162_01606.
- Phosphatidylcholine => (9Z,12Z,15Z)-Octadecatrienoic acid. Phosphatidylcholine + H2O <=> 2-Acyl-sn-glycero-3-phosphocholine + (9Z,12Z,15Z)-Octadecatrienoic acid (R07860, EC 3.1.1.32). Catalysed by phospholipase A1/A2: J162_01606.

The pathway described above: alpha-Linolenic acid metabolism - Xanthomonas citri pv. citri MN10
KEGG pathway xcw00592
Class: Metabolism > Lipid metabolism
